Terpenoid backbone biosynthesis in Alteromonas macleodii (strain Balearic Sea AD45)
Subsystem of Path2Models BMID000000142323, a genome-scale metabolic model of Alteromonas macleodii (strain Balearic Sea AD45). It holds 17 reactions and 14 genes.
The model assigns no subsystems; reactions are grouped by the KEGG pathway of their KEGG reaction, so a group may be only a fragment of its pathway. Arrows are two-way because the pipeline did not curate directions.

- CoA + acetoacetyl-CoA(4-) ⇌ 2 acetyl-CoA(4-) in the intracellular. Acetyl-CoA:acetyl-CoA C-acetyltransferase (EC 2.3.1.16, 2.3.1.9), encoded by AMBAS45_08230 or AMBAS45_08580.
- H(+) + pyruvate + D-glyceraldehyde 3-phosphate ⇌ CO(2) + 1-deoxy-D-xylulose 5-phosphate(2-) in the intracellular. 1-Deoxy-D-xylulose-5-phosphate pyruvate-lyase (carboxylating) (EC 2.2.1.7), encoded by AMBAS45_12930.
- H(+) + NADPH + 1-deoxy-D-xylulose 5-phosphate(2-) ⇌ 2-C-methyl-D-erythritol 4-phosphate(2-) + NADP(+) in the intracellular. 1-Deoxy-D-xylulose-5-phosphate isomeroreductase (EC 1.1.1.267), encoded by AMBAS45_04735.
- H(+) + diphosphate(3-) + 4-CDP-2-C-methyl-D-erythritol(2-) ⇌ H(+) + 2-C-methyl-D-erythritol 4-phosphate(2-) + CTP(3-) in the intracellular. CTP: 2-C-Methyl-D-erythritol 4-phosphate cytidylyltransferase (EC 2.7.7.60), encoded by AMBAS45_02700.
- 2 H(+) + (3S)-3-hydroxy-3-methylglutaryl-CoA(5-) + 2 NADPH ⇌ CoA + (R)-mevalonate + 2 NADP(+) in the intracellular. (R)-Mevalonate:NADP+ oxidoreductase (CoA acylating) (EC 1.1.1.34), encoded by AMBAS45_03525 or AMBAS45_17525.
- 2 H(+) + 2 NADH(2-) + (3S)-3-hydroxy-3-methylglutaryl-CoA(5-) ⇌ CoA + (R)-mevalonate + 2 NAD(+) in the intracellular. (R)-Mevalonate:NAD+ oxidoreductase (CoA-acetylating) (EC 1.1.1.88), encoded by AMBAS45_03525 or AMBAS45_17525.
- Dimethylallyl diphosphate + H2O + NAD(+) ⇌ H(+) + NADH(2-) + 1-hydroxy-2-methyl-2-(E)-butenyl 4-diphosphate in the intracellular. R08210 (EC 1.17.1.2), encoded by AMBAS45_13160.
- H(+) + 2-C-methyl-D-erythritol 2,4-cyclic diphosphate(2-) + 2 reduced ferredoxin ⇌ 2 oxidized ferredoxin + H2O + 1-hydroxy-2-methyl-2-(E)-butenyl 4-diphosphate in the intracellular. (E)-4-hydroxy-3-methylbut-2-en-1-yl-diphosphate:oxidized ferredoxin oxidoreductase (hydrating) (EC 1.17.7.1), encoded by AMBAS45_13365.
- Dimethylallyl diphosphate + H2O + NADP(+) ⇌ H(+) + NADPH + 1-hydroxy-2-methyl-2-(E)-butenyl 4-diphosphate in the intracellular. dimethyallyl diphosphate:NADP+ oxidoreductase (EC 1.17.1.2), encoded by AMBAS45_13160.
- H2O + NADP(+) + Isopentenyl diphosphate ⇌ H(+) + NADPH + 1-hydroxy-2-methyl-2-(E)-butenyl 4-diphosphate in the intracellular. isopentenyl-diphosphate:NAD(P)+ oxidoreductase (EC 1.17.1.2), encoded by AMBAS45_13160.
- H2O + NAD(+) + Isopentenyl diphosphate ⇌ H(+) + NADH(2-) + 1-hydroxy-2-methyl-2-(E)-butenyl 4-diphosphate in the intracellular. isopentenyl-diphosphate:NAD+ oxidoreductase (EC 1.17.1.2), encoded by AMBAS45_13160.
- H(+) + 4-CDP-2-C-methyl-D-erythritol 2-phosphate + ADP ⇌ 4-CDP-2-C-methyl-D-erythritol(2-) + ATP in the intracellular. ATP:4-(Cytidine 5'-diphospho)-2-C-methyl-D-erythritol 2-phosphotransferase (EC 2.7.1.148), encoded by AMBAS45_07200.
- 4-CDP-2-C-methyl-D-erythritol 2-phosphate ⇌ 2-C-methyl-D-erythritol 2,4-cyclic diphosphate(2-) + CMP in the intracellular. 2-Phospho-4-(cytidine 5'-diphospho)-2-C-methyl-D-erythritol CMP-lyase (cyclizing) (EC 4.6.1.12), encoded by AMBAS45_02695.
- Dimethylallyl diphosphate + Isopentenyl diphosphate ⇌ Geranyl diphosphate + diphosphate(3-) in the intracellular. GPPSYN-RXN (EC 2.5.1.1, 2.5.1.10, 2.5.1.29), encoded by AMBAS45_12925.
- Geranyl diphosphate + Isopentenyl diphosphate ⇌ diphosphate(3-) + Farnesyl diphosphate in the intracellular. Geranyl-diphosphate:isopentenyl-diphosphate geranyltrans-transferase (EC 2.5.1.1, 2.5.1.10, 2.5.1.29), encoded by AMBAS45_12925.
- Farnesyl diphosphate + 8 Isopentenyl diphosphate ⇌ 8 diphosphate(3-) + Undecaprenyl diphosphate in the intracellular. (2E,6E)-farnesyl-diphosphate:isopentenyl-diphosphate cistransferase (adding 8 isopentenyl units) (EC 2.5.1.31), encoded by AMBAS45_04725.
- Farnesyl diphosphate + 5 Isopentenyl diphosphate ⇌ 5 diphosphate(3-) + all-trans-Octaprenyl diphosphate in the intracellular. (2E,6E)-farnesyl-diphosphate:isopentenyl-diphosphate farnesyltranstransferase (adding 5 isopentenyl units) (EC 2.5.1.90), encoded by AMBAS45_02625.